panAcidaminococcus_sp_D21 (opencobra/cobratoolbox): Alanine and aspartate metabolism
Organism: Acidaminococcus intestini
8 reactions and 11 genes.

- L-alanine ⇌ D-alanine in the cytosol. Alanine Racemase (EC 5.1.1.1), encoded by 563191.3.peg.1464.
- 2 D-alanine + ATP → ADP + D-Alanyl-D-alanine + H+ + phosphate in the cytosol. D-alanine--D-alanine ligase (EC 6.3.2.4), encoded by 563191.3.peg.1848.
- 4-Phospho-L-aspartate + H+ + NADPH → L-Aspartate 4-semialdehyde + NADP+ + phosphate in the cytosol. Aspartate-semialdehyde dehydrogenase (EC 1.2.1.11), no gene assigned.
- L-asparagine + H2O → L-aspartate + Ammonium in the cytosol. L-Asparagine Amidohydrolase / Cyanoamino Acid Metabolism / Nitrogen Metabolism Ec:3.5.1.1 Ec:3.5.1.38, encoded by 563191.3.peg.557.
- L-aspartate + ATP + L-citrulline ⇌ AMP + N(omega)-(L-Arginino)succinate + H+ + Diphosphate in the cytosol. argininosuccinate synthase, reversible, encoded by 563191.3.peg.2024.
- N(omega)-(L-Arginino)succinate ⇌ L-arginine + Fumarate in the cytosol. Argininosuccinate Lyase (EC 4.3.2.1), encoded by 563191.3.peg.2025 or 563191.3.peg.570.
- L-aspartate → Fumarate + Ammonium in the cytosol. L-aspartase (EC 4.3.1.1), encoded by 563191.3.peg.803.
- 2-Oxoglutarate + L-aspartate ⇌ L-glutamate + Oxaloacetate in the cytosol. Aspartate Transaminase (EC 2.6.1.1), encoded by 563191.3.peg.1150 or 563191.3.peg.1153 or 563191.3.peg.197 or 563191.3.peg.994.

Genes: 563191.3.peg.1848, 563191.3.peg.1464, 563191.3.peg.2025, 563191.3.peg.570, 563191.3.peg.2024, 563191.3.peg.803, 563191.3.peg.1150, 563191.3.peg.1153, 563191.3.peg.197, 563191.3.peg.994, 563191.3.peg.557